Pathway: Carbon metabolism - Paenibacillus sp. FSL H7-0737
KEGG pathway paej01200
Organism: Paenibacillus sp. FSL H7-0737 (Prokaryotes > Bacteria > Bacilli > Paenibacillus)
The steps and any description are KEGG's general ones. This genome's genes are matched to them by orthology.
Class: Pathway map

Carbon metabolism is the most basic aspect of life. This map presents an overall view of central carbon metabolism, where the number of carbons is shown for each compound denoted by a circle, excluding a cofactor (CoA, CoM, THF, or THMPT) that is replaced by an asterisk. The map contains carbon utilization pathways of glycolysis (map00010), pentose phosphate pathway (map00030), and citrate cycle (map00020), and six known carbon fixation pathways (map00710 and map00720) as well as some pathways of methane metabolism (map00680). The six carbon fixation pathways are: (1) reductive pentose phosphate cycle (Calvin cycle) in plants and cyanobacteria that perform oxygenic photosynthesis, (2) reductive citrate cycle in photosynthetic green sulfur bacteria and some chemolithoautotrophs, (3) 3-hydroxypropionate bi-cycle in photosynthetic green nonsulfur bacteria, two variants of 4-hydroxybutyrate pathways in Crenarchaeota called (4) hydroxypropionate-hydroxybutyrate cycle and (5) dicarboxylate-hydroxybutyrate cycle, and (6) reductive acetyl-CoA pathway in methanogenic bacteria.

## Pentose phosphate pathway (Pentose phosphate cycle) (module M00004, complete in this genome)
1. beta-D-Glucose 6-phosphate => D-Glucono-1,5-lactone 6-phosphate. beta-D-Glucose 6-phosphate + NADP+ <=> D-Glucono-1,5-lactone 6-phosphate + NADPH + H+ (R02736, EC 1.1.1.363, 1.1.1.49). Catalysed by glucose-6-phosphate 1-dehydrogenase: H70737_17290, H70737_26000. Alternatively: beta-D-Glucose 6-phosphate + NAD+ <=> D-Glucono-1,5-lactone 6-phosphate + NADH + H+ (R10907, EC 1.1.1.363). Catalysed by glucose-6-phosphate 1-dehydrogenase: H70737_17290, H70737_26000.
2. D-Glucono-1,5-lactone 6-phosphate => 6-Phospho-D-gluconate. D-Glucono-1,5-lactone 6-phosphate + H2O <=> 6-Phospho-D-gluconate (R02035, EC 3.1.1.31). Catalysed by 6-phosphogluconolactonase: H70737_02200, H70737_12145.
3. 6-Phospho-D-gluconate => D-Ribulose 5-phosphate. 6-Phospho-D-gluconate + NADP+ <=> D-Ribulose 5-phosphate + CO2 + NADPH + H+ (R01528, EC 1.1.1.44). Catalysed by 6-phosphogluconate dehydrogenase: H70737_11700, H70737_15750, H70737_17285. Alternatively: 6-Phospho-D-gluconate + NAD+ <=> D-Ribulose 5-phosphate + CO2 + NADH + H+ (R10221, EC 1.1.1.343). Catalysed by 6-phosphogluconate dehydrogenase: H70737_11700, H70737_15750, H70737_17285.
4. D-Ribulose 5-phosphate <=> D-Xylulose 5-phosphate (R01529, EC 5.1.3.1). Catalysed by ribulose-phosphate 3-epimerase: H70737_11985.
5. From the product of step 3: D-Ribulose 5-phosphate <=> D-Ribose 5-phosphate. D-Ribose 5-phosphate <=> D-Ribulose 5-phosphate (R01056, EC 5.3.1.6). Catalysed by ribose 5-phosphate isomerase A: H70737_12195, H70737_29370.
6. D-Ribose 5-phosphate + D-Xylulose 5-phosphate <=> Sedoheptulose 7-phosphate + D-Glyceraldehyde 3-phosphate. Sedoheptulose 7-phosphate + D-Glyceraldehyde 3-phosphate <=> D-Ribose 5-phosphate + D-Xylulose 5-phosphate (R01641, EC 2.2.1.1). Catalysed by transketolase: H70737_06125.
7. Sedoheptulose 7-phosphate + D-Glyceraldehyde 3-phosphate <=> D-Erythrose 4-phosphate + D-Fructose 6-phosphate (R08575, EC 2.2.1.2). Catalysed by transaldolase: H70737_12180.
8. D-Erythrose 4-phosphate + D-Xylulose 5-phosphate <=> D-Fructose 6-phosphate + D-Glyceraldehyde 3-phosphate. D-Fructose 6-phosphate + D-Glyceraldehyde 3-phosphate <=> D-Erythrose 4-phosphate + D-Xylulose 5-phosphate (R01067, EC 2.2.1.1). Catalysed by transketolase: H70737_06125.
9. D-Fructose 6-phosphate <=> alpha-D-Glucose 6-phosphate. alpha-D-Glucose 6-phosphate <=> D-Fructose 6-phosphate (R13199, EC 5.3.1.9). Catalysed by glucose-6-phosphate isomerase: H70737_06140.
10. alpha-D-Glucose 6-phosphate <=> beta-D-Glucose 6-phosphate (R02739, EC 5.3.1.9). Catalysed by glucose-6-phosphate isomerase: H70737_06140.

## Glycolysis (Embden-Meyerhof pathway), glucose => pyruvate (module M00001, complete in this genome)
1. alpha-D-Glucose => alpha-D-Glucose 6-phosphate. ATP + alpha-D-Glucose <=> ADP + alpha-D-Glucose 6-phosphate (R01786, EC 2.7.1.2). Catalysed by glucokinase: H70737_00935, H70737_05165, H70737_12560, H70737_13225, H70737_20295.
2. alpha-D-Glucose 6-phosphate <=> D-Fructose 6-phosphate. Reaction R13199 (H70737_06140), as in step 9 of module M00004.
3. D-Fructose 6-phosphate => D-Fructose 1,6-bisphosphate. ATP + D-Fructose 6-phosphate <=> ADP + D-Fructose 1,6-bisphosphate (R00756, EC 2.7.1.11). Catalysed by 6-phosphofructokinase 1: H70737_10195.
4. D-Fructose 1,6-bisphosphate <=> Glycerone phosphate + D-Glyceraldehyde 3-phosphate (R01068, EC 4.1.2.13). Catalysed by fructose-bisphosphate aldolase, class I: H70737_17295; fructose-bisphosphate aldolase, class II: H70737_00675.
5. Glycerone phosphate <=> D-Glyceraldehyde 3-phosphate. D-Glyceraldehyde 3-phosphate <=> Glycerone phosphate (R01015, EC 5.3.1.1). Catalysed by triosephosphate isomerase (TIM): tpiA (H70737_01005).
6. D-Glyceraldehyde 3-phosphate <=> 3-Phospho-D-glyceroyl phosphate. D-Glyceraldehyde 3-phosphate + Orthophosphate + NAD+ <=> 3-Phospho-D-glyceroyl phosphate + NADH + H+ (R01061, EC 1.2.1.12). Catalysed by glyceraldehyde 3-phosphate dehydrogenase (phosphorylating): H70737_00995.
7. 3-Phospho-D-glyceroyl phosphate <=> 3-Phospho-D-glycerate. ATP + 3-Phospho-D-glycerate <=> ADP + 3-Phospho-D-glyceroyl phosphate (R01512, EC 2.7.2.3). Catalysed by phosphoglycerate kinase: pgk (H70737_01000).
8. 3-Phospho-D-glycerate <=> 2-Phospho-D-glycerate. 2-Phospho-D-glycerate <=> 3-Phospho-D-glycerate (R01518, EC 5.4.2.11, 5.4.2.12). Catalysed by 2,3-bisphosphoglycerate-dependent phosphoglycerate mutase: H70737_05665, H70737_11115, gpmA (H70737_25290); 2,3-bisphosphoglycerate-independent phosphoglycerate mutase: H70737_01010; 2,3-bisphosphoglycerate-dependent phosphoglycerate mutase: H70737_05480, H70737_10380.
9. 2-Phospho-D-glycerate <=> Phosphoenolpyruvate. 2-Phospho-D-glycerate <=> Phosphoenolpyruvate + H2O (R00658, EC 4.2.1.11). Catalysed by enolase 1/2/3: eno (H70737_01015).
10. Phosphoenolpyruvate => Pyruvate. ATP + Pyruvate <=> ADP + Phosphoenolpyruvate (R00200, EC 2.7.1.40). Catalysed by pyruvate kinase: H70737_09165.

## Citrate cycle (TCA cycle, Krebs cycle) (module M00009, complete in this genome)
1. Acetyl-CoA + Oxaloacetate <=> Citrate. Citrate + CoA <=> Acetyl-CoA + H2O + Oxaloacetate (R00351, EC 2.3.3.1, 2.3.3.5). Catalysed by citrate synthase: H70737_09195.
2. Citrate => Isocitrate. Citrate <=> cis-Aconitate + H2O (R01325, EC 4.2.1.3). Catalysed by aconitate hydratase: H70737_03070. Then: Isocitrate <=> cis-Aconitate + H2O (R01900, EC 4.2.1.3). Catalysed by aconitate hydratase: H70737_03070. Alternatively: Citrate <=> Isocitrate (R01324, EC 4.2.1.3). Catalysed by aconitate hydratase: H70737_03070.
3. Isocitrate => 2-Oxoglutarate. Isocitrate + NADP+ <=> Oxalosuccinate + NADPH + H+ (R01899, EC 1.1.1.42). Catalysed by isocitrate dehydrogenase: H70737_09200. Then: Oxalosuccinate <=> 2-Oxoglutarate + CO2 (R00268, EC 1.1.1.42). Catalysed by isocitrate dehydrogenase: H70737_09200. Alternatively: Isocitrate + NADP+ <=> 2-Oxoglutarate + CO2 + NADPH + H+ (R00267, EC 1.1.1.42). Catalysed by isocitrate dehydrogenase: H70737_09200.
4. 2-Oxoglutarate + Enzyme N6-(lipoyl)lysine => [Dihydrolipoyllysine-residue succinyltransferase] S-succinyldihydrolipoyllysine. 2-Oxoglutarate + Thiamin diphosphate <=> 3-Carboxy-1-hydroxypropyl-ThPP + CO2 (R00621, EC 1.2.4.2). Catalysed by 2-oxoglutarate dehydrogenase E1 component: H70737_01880. Then: 3-Carboxy-1-hydroxypropyl-ThPP + Enzyme N6-(lipoyl)lysine <=> [Dihydrolipoyllysine-residue succinyltransferase] S-succinyldihydrolipoyllysine + Thiamin diphosphate (R03316, EC 1.2.4.2). Catalysed by 2-oxoglutarate dehydrogenase E1 component: H70737_01880. Alternatively: 2-Oxoglutarate + Enzyme N6-(lipoyl)lysine <=> [Dihydrolipoyllysine-residue succinyltransferase] S-succinyldihydrolipoyllysine + CO2 (R01700, EC 1.2.4.2). Catalysed by 2-oxoglutarate dehydrogenase E1 component: H70737_01880.
5. [Dihydrolipoyllysine-residue succinyltransferase] S-succinyldihydrolipoyllysine => Succinyl-CoA + Enzyme N6-(dihydrolipoyl)lysine. Succinyl-CoA + Enzyme N6-(dihydrolipoyl)lysine <=> CoA + [Dihydrolipoyllysine-residue succinyltransferase] S-succinyldihydrolipoyllysine (R02570, EC 2.3.1.61). Catalysed by 2-oxoglutarate dehydrogenase E2 component (dihydrolipoamide succinyltransferase): H70737_01875.
6. Enzyme N6-(dihydrolipoyl)lysine => Enzyme N6-(lipoyl)lysine. Enzyme N6-(dihydrolipoyl)lysine + NAD+ <=> Enzyme N6-(lipoyl)lysine + NADH + H+ (R07618, EC 1.8.1.4). Catalysed by dihydrolipoyl dehydrogenase: H70737_03875, H70737_16675, H70737_21750.
7. Succinyl-CoA <=> Succinate. ATP + Succinate + CoA <=> ADP + Orthophosphate + Succinyl-CoA (R00405, EC 6.2.1.5). Catalysed by succinyl-CoA synthetase alpha subunit: H70737_18880; succinyl-CoA synthetase beta subunit: sucC (H70737_18885).
8. Succinate <=> Fumarate. Quinone + Succinate <=> Hydroquinone + Fumarate (R02164, EC 1.3.5.1). Catalysed by succinate dehydrogenase flavoprotein subunit: sdhA (H70737_25380); succinate dehydrogenase iron-sulfur subunit: sdhB (H70737_25375); succinate dehydrogenase cytochrome b subunit: H70737_25385.
9. Fumarate <=> (S)-Malate. (S)-Malate <=> Fumarate + H2O (R01082, EC 4.2.1.2). Catalysed by fumarate hydratase, class I: H70737_09225.
10. (S)-Malate => Oxaloacetate. (S)-Malate + NAD+ <=> Oxaloacetate + NADH + H+ (R00342, EC 1.1.1.37). Catalysed by malate dehydrogenase: H70737_09205. Alternatively: (S)-Malate + Quinone <=> Oxaloacetate + Hydroquinone (R00361, EC 1.1.5.4). Catalysed by malate dehydrogenase (quinone): H70737_13630.

## Formaldehyde assimilation, ribulose monophosphate pathway (module M00345, complete in this genome)
1. D-Ribulose 5-phosphate + Formaldehyde <=> D-arabino-Hex-3-ulose 6-phosphate (R05338, EC 4.1.2.43). Catalysed by 3-hexulose-6-phosphate synthase: H70737_29170.
2. D-arabino-Hex-3-ulose 6-phosphate <=> D-Fructose 6-phosphate (R05339, EC 5.3.1.27). Catalysed by 6-phospho-3-hexuloisomerase: H70737_29165.
3. D-Fructose 6-phosphate => D-Fructose 1,6-bisphosphate. Reaction R00756 (H70737_10195), as in step 3 of module M00001.
4. D-Fructose 1,6-bisphosphate <=> D-Glyceraldehyde 3-phosphate. Reaction R01068 (H70737_17295, H70737_00675), as in step 4 of module M00001.

## Glycine cleavage system (module M00621, complete in this genome)
1. Glycine + Lipoylprotein <=> [Protein]-S8-aminomethyldihydrolipoyllysine + CO2 (R03425, EC 1.4.4.2). Catalysed by glycine cleavage system P protein (glycine dehydrogenase) subunit 1: H70737_27950; glycine cleavage system P protein (glycine dehydrogenase) subunit 2: H70737_27955.
2. [Protein]-S8-aminomethyldihydrolipoyllysine + Tetrahydrofolate <=> Dihydrolipoylprotein + 5,10-Methylenetetrahydrofolate + Ammonia (R04125, EC 2.1.2.10). Catalysed by glycine cleavage system T protein (aminomethyltransferase): H70737_27945.
3. Dihydrolipoylprotein => Lipoylprotein. Dihydrolipoylprotein + NAD+ <=> Lipoylprotein + NADH + H+ (R03815, EC 1.8.1.4). Catalysed by dihydrolipoyl dehydrogenase: H70737_03875, H70737_16675, H70737_21750.
4. From the substrate of step 2: Glycine + Tetrahydrofolate => Ammonia + 5,10-Methylenetetrahydrofolate. Glycine + Tetrahydrofolate + NAD+ <=> 5,10-Methylenetetrahydrofolate + Ammonia + CO2 + NADH + H+ (R01221, EC 1.4.1.27). Catalysed by glycine cleavage system P protein (glycine dehydrogenase) subunit 1: H70737_27950; glycine cleavage system P protein (glycine dehydrogenase) subunit 2: H70737_27955; dihydrolipoyl dehydrogenase: H70737_03875, H70737_16675, H70737_21750; glycine cleavage system T protein (aminomethyltransferase): H70737_27945; glycine cleavage system H protein: H70737_27940.

## Serine biosynthesis, glycerate-3P => serine (module M00020, complete in this genome)
1. 3-Phospho-D-glycerate => 3-Phosphonooxypyruvate. 3-Phospho-D-glycerate + NAD+ <=> 3-Phosphonooxypyruvate + NADH + H+ (R01513, EC 1.1.1.95). Catalysed by D-3-phosphoglycerate dehydrogenase / 2-oxoglutarate reductase: H70737_21290.
2. 3-Phosphonooxypyruvate => O-Phospho-L-serine. O-Phospho-L-serine + 2-Oxoglutarate <=> 3-Phosphonooxypyruvate + L-Glutamate (R04173, EC 2.6.1.52). Catalysed by phosphoserine aminotransferase: H70737_08340.
3. O-Phospho-L-serine => L-Serine. O-Phospho-L-serine + H2O <=> L-Serine + Orthophosphate (R00582, EC 3.1.3.3). Catalysed by phosphoserine phosphatase: H70737_16785.

## Cysteine biosynthesis, serine => cysteine (module M00021, complete in this genome)
1. L-Serine => O-Acetyl-L-serine. L-Serine + Acetyl-CoA <=> O-Acetyl-L-serine + CoA (R00586, EC 2.3.1.30). Catalysed by serine O-acetyltransferase: H70737_09535, H70737_27670.
2. O-Acetyl-L-serine + Hydrogen sulfide => L-Cysteine. O-Acetyl-L-serine + Hydrogen sulfide <=> L-Cysteine + Acetate (R00897, EC 2.5.1.47). Catalysed by cysteine synthase: H70737_00390, H70737_11285, H70737_13780.

## Phosphate acetyltransferase-acetate kinase pathway, acetyl-CoA => acetate (module M00579, complete in this genome)
1. Acetyl-CoA <=> Acetyl phosphate. Acetyl-CoA + Orthophosphate <=> CoA + Acetyl phosphate (R00230, EC 2.3.1.8). Catalysed by putative phosphotransacetylase: H70737_18420.
2. Acetyl phosphate <=> Acetate. ATP + Acetate <=> ADP + Acetyl phosphate (R00315, EC 2.7.2.1). Catalysed by acetate kinase: H70737_20890.

## Reductive pentose phosphate cycle (Calvin cycle) (module M00165, partly present)
1. CO2 + D-Ribulose 1,5-bisphosphate => 3-Phospho-D-glycerate. Reaction R00024. No gene is listed for this step.
2. 3-Phospho-D-glycerate <=> 3-Phospho-D-glyceroyl phosphate. Reaction R01512 (pgk), as in step 7 of module M00001.
3. 3-Phospho-D-glyceroyl phosphate <=> D-Glyceraldehyde 3-phosphate. Reaction R01061 (H70737_00995), as in step 6 of module M00001.
4. D-Glyceraldehyde 3-phosphate <=> Glycerone phosphate. Reaction R01015 (tpiA), as in step 5 of module M00001.
5. D-Glyceraldehyde 3-phosphate + Glycerone phosphate <=> D-Fructose 1,6-bisphosphate. Reaction R01068 (H70737_17295, H70737_00675), as in step 4 of module M00001.
6. D-Fructose 1,6-bisphosphate => D-Fructose 6-phosphate. D-Fructose 1,6-bisphosphate + H2O <=> D-Fructose 6-phosphate + Orthophosphate (R00762, EC 3.1.3.11). Catalysed by fructose-1,6-bisphosphatase II: glpX (H70737_05400).
7. D-Fructose 6-phosphate + D-Glyceraldehyde 3-phosphate <=> D-Erythrose 4-phosphate + D-Xylulose 5-phosphate. Reaction R01067 (H70737_06125), as in step 8 of module M00004.
8. D-Erythrose 4-phosphate + Glycerone phosphate => Sedoheptulose 1,7-bisphosphate. Sedoheptulose 1,7-bisphosphate <=> Glycerone phosphate + D-Erythrose 4-phosphate (R01829, EC 4.1.2.13). Catalysed by fructose-bisphosphate aldolase, class I: H70737_17295; fructose-bisphosphate aldolase, class II: H70737_00675.
9. From the product of step 7: D-Erythrose 4-phosphate + D-Fructose 6-phosphate <=> Sedoheptulose 7-phosphate + D-Glyceraldehyde 3-phosphate. Reaction R08575 (H70737_12180), as in step 7 of module M00004.
10. From the product of step 8: Sedoheptulose 1,7-bisphosphate => Sedoheptulose 7-phosphate. Reaction R01845. No gene is listed for this step.
11. Sedoheptulose 7-phosphate + D-Glyceraldehyde 3-phosphate <=> D-Ribose 5-phosphate + D-Xylulose 5-phosphate. Reaction R01641 (H70737_06125), as in step 6 of module M00004.
12. D-Ribose 5-phosphate <=> D-Ribulose 5-phosphate. Reaction R01056 (H70737_12195, H70737_29370), as in step 5 of module M00004.
13. From the product of step 11: D-Xylulose 5-phosphate <=> D-Ribulose 5-phosphate. Reaction R01529 (H70737_11985), as in step 4 of module M00004.
14. D-Ribulose 5-phosphate => D-Ribulose 1,5-bisphosphate. Reaction R01523. No gene is listed for this step.

## Semi-phosphorylative Entner-Doudoroff pathway, gluconate => glycerate-3P (module M00308, partly present)
1. D-Gluconic acid => 2-Dehydro-3-deoxy-D-gluconate. Reaction R01538. No gene is listed for this step.
2. 2-Dehydro-3-deoxy-D-gluconate => 2-Dehydro-3-deoxy-6-phospho-D-gluconate. ATP + 2-Dehydro-3-deoxy-D-gluconate <=> ADP + 2-Dehydro-3-deoxy-6-phospho-D-gluconate (R01541, EC 2.7.1.45). Catalysed by 2-dehydro-3-deoxygluconokinase: H70737_23710, H70737_24785.
3. 2-Dehydro-3-deoxy-6-phospho-D-gluconate <=> D-Glyceraldehyde 3-phosphate + Pyruvate (R05605, EC 4.1.2.14). Catalysed by 2-dehydro-3-deoxyphosphogluconate aldolase / (4S)-4-hydroxy-2-oxoglutarate aldolase: H70737_23705.
4. D-Glyceraldehyde 3-phosphate <=> 3-Phospho-D-glyceroyl phosphate. Reaction R01061 (H70737_00995), as in step 6 of module M00001.
5. 3-Phospho-D-glyceroyl phosphate <=> 3-Phospho-D-glycerate. Reaction R01512 (pgk), as in step 7 of module M00001.

## Further reactions
* Acetyl-CoA => Malonyl-CoA. ATP + Acetyl-CoA + HCO3- <=> ADP + Orthophosphate + Malonyl-CoA (R00742, EC 6.4.1.2). Catalysed by acetyl-CoA carboxylase, biotin carboxylase subunit: H70737_21930; acetyl-CoA carboxylase carboxyl transferase subunit alpha: H70737_09160; acetyl-CoA carboxylase carboxyl transferase subunit beta: H70737_09155; acetyl-CoA carboxylase biotin carboxyl carrier protein: H70737_21935.
* Acetoacetyl-CoA <=> Acetyl-CoA. 2 Acetyl-CoA <=> CoA + Acetoacetyl-CoA (R00238, EC 2.3.1.9). Catalysed by acetyl-CoA C-acetyltransferase: H70737_06305.
* Acetyl-CoA <=> Pyruvate. 2 Reduced ferredoxin + Acetyl-CoA + CO2 + 2 H+ <=> 2 Oxidized ferredoxin + Pyruvate + CoA (R01196, EC 1.2.7.1). Catalysed by pyruvate ferredoxin oxidoreductase alpha subunit: H70737_17170; pyruvate ferredoxin oxidoreductase gamma subunit: H70737_17175.
* Phosphoenolpyruvate => Oxaloacetate. Orthophosphate + Oxaloacetate <=> H2O + Phosphoenolpyruvate + CO2 (R00345, EC 4.1.1.31). Catalysed by phosphoenolpyruvate carboxylase: H70737_27095.
* (R)-3-Hydroxybutanoyl-CoA <=> Crotonoyl-CoA. (R)-3-Hydroxybutanoyl-CoA <=> Crotonoyl-CoA + H2O (R03027, EC 4.2.1.55). Catalysed by 3-hydroxybutyryl-CoA dehydratase: H70737_06315.
* Hydrogen peroxide => Oxygen. 2 Hydrogen peroxide <=> Oxygen + 2 H2O (R00009, EC 1.11.1.6). Catalysed by catalase: H70737_04275, H70737_29300, H70737_29765.
* Glyoxylate + L-Glutamate => 2-Oxoglutarate + Glycine. Glycine + 2-Oxoglutarate <=> Glyoxylate + L-Glutamate (R00372, EC 2.6.1.44). Catalysed by alanine-glyoxylate transaminase / (R)-3-amino-2-methylpropionate-pyruvate transaminase: H70737_02520.
* Glyoxylate => Glycine. L-Alanine + Glyoxylate <=> Pyruvate + Glycine (R00369, EC 2.6.1.44). Catalysed by alanine-glyoxylate transaminase / (R)-3-amino-2-methylpropionate-pyruvate transaminase: H70737_02520.
* Glycine => L-Serine. 5,10-Methylenetetrahydrofolate + Glycine + H2O <=> Tetrahydrofolate + L-Serine (R00945, EC 2.1.2.1). Catalysed by glycine hydroxymethyltransferase: H70737_28500.
* (S)-Malate <=> Pyruvate. (S)-Malate + NAD+ <=> Pyruvate + CO2 + NADH + H+ (R00214, EC 1.1.1.38). Catalysed by malate dehydrogenase (oxaloacetate-decarboxylating): H70737_11230, H70737_19530.
* Acetate => Acetyl-CoA. ATP + Acetate + CoA <=> AMP + Diphosphate + Acetyl-CoA (R00235, EC 6.2.1.1). Catalysed by acetyl-CoA synthetase: H70737_04145, H70737_11780.
* Formate + Tetrahydrofolate => 10-Formyltetrahydrofolate. Tetrahydrofolate + Formate + ATP <=> ADP + Orthophosphate + 10-Formyltetrahydrofolate (R00943, EC 6.3.4.3). Catalysed by formate--tetrahydrofolate ligase: H70737_28660.
* 10-Formyltetrahydrofolate => 5,10-Methenyltetrahydrofolate. 5,10-Methenyltetrahydrofolate + H2O <=> 10-Formyltetrahydrofolate + H+ (R01655, EC 3.5.4.9). Catalysed by methylenetetrahydrofolate dehydrogenase (NADP+) / methenyltetrahydrofolate cyclohydrolase: H70737_21905.
* 5,10-Methenyltetrahydrofolate => 5,10-Methylenetetrahydrofolate. 5,10-Methylenetetrahydrofolate + NADP+ <=> 5,10-Methenyltetrahydrofolate + NADPH (R01220, EC 1.5.1.5). Catalysed by methylenetetrahydrofolate dehydrogenase (NADP+) / methenyltetrahydrofolate cyclohydrolase: H70737_21905.
* 3-Oxopropanoate => Acetyl-CoA. 3-Oxopropanoate + CoA + NAD+ <=> Acetyl-CoA + CO2 + NADH + H+ (R00705, EC 1.2.1.18, 1.2.1.27). Catalysed by malonate-semialdehyde dehydrogenase (acetylating) / methylmalonate-semialdehyde dehydrogenase: H70737_28965.
* 3-Oxopropanoate => Acetyl-CoA. 3-Oxopropanoate + CoA + NADP+ <=> Acetyl-CoA + CO2 + NADPH + H+ (R00706, EC 1.2.1.18). Catalysed by malonate-semialdehyde dehydrogenase (acetylating) / methylmalonate-semialdehyde dehydrogenase: H70737_28965.
* D-Ribose 5-phosphate <=> 5-Phospho-alpha-D-ribose 1-diphosphate. ATP + D-Ribose 5-phosphate <=> AMP + 5-Phospho-alpha-D-ribose 1-diphosphate (R01049, EC 2.7.6.1). Catalysed by ribose-phosphate pyrophosphokinase: H70737_00250, H70737_00885.
* (Z)-But-2-ene-1,2,3-tricarboxylate <=> (2S,3R)-3-Hydroxybutane-1,2,3-tricarboxylate. (2S,3R)-3-Hydroxybutane-1,2,3-tricarboxylate <=> (Z)-But-2-ene-1,2,3-tricarboxylate + H2O (R04425, EC 4.2.1.99). Catalysed by aconitate hydratase A / 2-methylisocitrate dehydratase: H70737_03070.
* Pyruvate => Acetyl-CoA. Pyruvate + CoA + NAD+ <=> Acetyl-CoA + CO2 + NADH + H+ (R00209, EC 1.2.1.104). Catalysed by pyruvate dehydrogenase E1 component subunit alpha: H70737_16690; pyruvate dehydrogenase E1 component subunit beta: H70737_16685; dihydrolipoyl dehydrogenase: H70737_03875, H70737_16675, H70737_21750; pyruvate dehydrogenase E2 component (dihydrolipoyllysine-residue acetyltransferase): H70737_16680.
* Crotonoyl-CoA => Butanoyl-CoA. Butanoyl-CoA + NAD+ <=> Crotonoyl-CoA + NADH + H+ (R01171, EC 1.3.1.44). Catalysed by enoyl-[acyl-carrier protein] reductase / trans-2-enoyl-CoA reductase (NAD+): H70737_12430, H70737_24020.
* (S)-3-Hydroxybutanoyl-CoA <=> Acetoacetyl-CoA. (S)-3-Hydroxybutanoyl-CoA + NADP+ <=> Acetoacetyl-CoA + NADPH + H+ (R01976, EC 1.1.1.157). Catalysed by 3-hydroxybutyryl-CoA dehydrogenase: H70737_20895.
* 2-Oxoglutarate => Succinyl-CoA. 2-Oxoglutarate + CoA + NAD+ <=> Succinyl-CoA + CO2 + NADH + H+ (R08549, EC 1.2.1.105). Catalysed by 2-oxoglutarate dehydrogenase E1 component: H70737_01880; dihydrolipoyl dehydrogenase: H70737_03875, H70737_16675, H70737_21750; 2-oxoglutarate dehydrogenase E2 component (dihydrolipoamide succinyltransferase): H70737_01875.
* alpha-D-Glucose 6-phosphate <=> beta-D-Fructose 6-phosphate (R02740, EC 5.3.1.9). Catalysed by glucose-6-phosphate isomerase: H70737_06140.
* L-Serine => Ammonia + Pyruvate. L-Serine <=> Pyruvate + Ammonia (R00220, EC 4.3.1.17, 4.3.1.19). Catalysed by L-serine dehydratase: H70737_02295, H70737_02300; threonine dehydratase: H70737_03405.
* Ammonia => Carbamoyl phosphate. ATP + Ammonia + HCO3- <=> ADP + Carbamoyl phosphate + H2O (R00150, EC 2.7.2.2). Catalysed by carbamate kinase: H70737_05270.
* D-Gluconic acid => 6-Phospho-D-gluconate. ATP + D-Gluconic acid <=> ADP + 6-Phospho-D-gluconate (R01737, EC 2.7.1.12). Catalysed by gluconokinase: H70737_00835, H70737_15690.
* Formaldehyde => Formate. S-(Hydroxymethyl)glutathione + NAD+ <=> S-Formylglutathione + NADH + H+ (R06983, EC 1.1.1.284). Catalysed by S-(hydroxymethyl)glutathione dehydrogenase / alcohol dehydrogenase: H70737_16010.

## Modules complete in this genome
* Serine biosynthesis, glycerate-3P => serine (M00020)
* Cysteine biosynthesis, serine => cysteine (M00021)
* Formaldehyde assimilation, ribulose monophosphate pathway (M00345)
* Citrate cycle, first carbon oxidation, oxaloacetate => 2-oxoglutarate (M00010)
* Citrate cycle, second carbon oxidation, 2-oxoglutarate => oxaloacetate (M00011)
* Glycolysis, core module involving three-carbon compounds (M00002)
* Pentose phosphate pathway (Pentose phosphate cycle) (M00004)
* PRPP biosynthesis, ribose-5P => PRPP (M00005)
* Pentose phosphate pathway, oxidative phase, glucose-6P => ribulose-5P (M00006)
* Glycolysis (Embden-Meyerhof pathway), glucose => pyruvate (M00001)
* Pentose phosphate pathway, non-oxidative phase, fructose-6P => ribose-5P (M00007)
* Citrate cycle (TCA cycle, Krebs cycle) (M00009)
* Glycine cleavage system (M00621)
* Phosphate acetyltransferase-acetate kinase pathway, acetyl-CoA => acetate (M00579)
* Pentose phosphate pathway, archaea, fructose-6P => ribose-5P (M00580)
* CAM (Crassulacean acid metabolism), dark (M00168)
* Pyruvate oxidation, pyruvate => acetyl-CoA (M00307)
